# Nucleotide metabolism - Breoghania sp. L-A4
KEGG pathway brn01232
Organism: Breoghania sp. L-A4 (Prokaryotes > Bacteria > Alphaproteobacteria > Breoghania)
Projected from a reference pathway through KEGG orthologs, so not all of it need apply to this organism.
Class: Pathway map

## Guanine ribonucleotide biosynthesis, IMP => GDP,GTP (module M00050, complete in this genome)
(1) IMP => Xanthosine 5'-phosphate. IMP + NAD+ + H2O <=> Xanthosine 5'-phosphate + NADH + H+ (R01130, EC 1.1.1.205). Catalysed by IMP dehydrogenase: D1F64_12625.
(2) Xanthosine 5'-phosphate => GMP. ATP + Xanthosine 5'-phosphate + Ammonia <=> AMP + Diphosphate + GMP (R01230, EC 6.3.5.2). Catalysed by GMP synthase (glutamine-hydrolysing): D1F64_21640. Alternatively: ATP + Xanthosine 5'-phosphate + L-Glutamine + H2O <=> AMP + Diphosphate + GMP + L-Glutamate (R01231, EC 6.3.5.2). Catalysed by GMP synthase (glutamine-hydrolysing): D1F64_21640.
(3) GMP <=> GDP. ATP + GMP <=> ADP + GDP (R00332, EC 2.7.4.8). Catalysed by guanylate kinase: D1F64_12340.
(4) GDP <=> GTP. ATP + GDP <=> ADP + GTP (R00330, EC 2.7.4.6). Catalysed by nucleoside-diphosphate kinase: D1F64_11780.

## Adenine ribonucleotide degradation, AMP => Urate (module M00958, complete in this genome)
(1) AMP => IMP. Reaction R00181. No gene is listed for this step.
(2) IMP => Inosine. IMP + H2O <=> Inosine + Orthophosphate (R01126, EC 3.1.3.5). Catalysed by 5'/3'-nucleotidase: surE (D1F64_11300); 5'-nucleotidase / UDP-sugar diphosphatase: D1F64_21545.
(3) From the substrate of step 1: AMP => Adenosine. AMP + H2O <=> Adenosine + Orthophosphate (R00183, EC 3.1.3.5). Catalysed by 5'/3'-nucleotidase: surE; 5'-nucleotidase / UDP-sugar diphosphatase: D1F64_21545.
(4) Adenosine => Inosine. Adenosine + H2O <=> Inosine + Ammonia (R01560, EC 3.5.4.4). Catalysed by purine-nucleoside/S-methyl-5'-thioadenosine phosphorylase / adenosine deaminase: pgeF (D1F64_17335).
(5) Inosine <=> Hypoxanthine. Inosine + Orthophosphate <=> Hypoxanthine + alpha-D-Ribose 1-phosphate (R01863, EC 2.4.2.1). Catalysed by purine-nucleoside phosphorylase: D1F64_03055; purine-nucleoside/S-methyl-5'-thioadenosine phosphorylase / adenosine deaminase: pgeF.
(6) Hypoxanthine => Xanthine. Hypoxanthine + NAD+ + H2O <=> Xanthine + NADH + H+ (R01768, EC 1.17.1.4). Catalysed by xanthine dehydrogenase small subunit: xdhA (D1F64_11640); xanthine dehydrogenase large subunit: xdhB (D1F64_11645).
(7) Xanthine => Urate. Xanthine + NAD+ + H2O <=> Urate + NADH + H+ (R02103, EC 1.17.1.4). Catalysed by xanthine dehydrogenase small subunit: xdhA; xanthine dehydrogenase large subunit: xdhB.

## Adenine ribonucleotide biosynthesis, IMP => ADP,ATP (module M00049, complete in this genome)
(1) IMP => N6-(1,2-Dicarboxyethyl)-AMP. GTP + IMP + L-Aspartate <=> GDP + Orthophosphate + N6-(1,2-Dicarboxyethyl)-AMP (R01135, EC 6.3.4.4). Catalysed by adenylosuccinate synthase: D1F64_19445.
(2) N6-(1,2-Dicarboxyethyl)-AMP => AMP. N6-(1,2-Dicarboxyethyl)-AMP <=> Fumarate + AMP (R01083, EC 4.3.2.2). Catalysed by adenylosuccinate lyase: D1F64_15420.
(3) AMP <=> ADP. ATP + AMP <=> 2 ADP (R00127, EC 2.7.4.3). Catalysed by adenylate kinase: D1F64_14660.
(4) ADP <=> ATP. ATP + NDP <=> ADP + Nucleoside triphosphate (R00331, EC 2.7.4.6). Catalysed by nucleoside-diphosphate kinase: D1F64_11780.

## Deoxyribonucleotide biosynthesis, ADP/GDP/CDP/UDP => dATP/dGTP/dCTP/dUTP (module M00053, partly present)
(1) ADP => dADP. dADP + Thioredoxin disulfide + H2O <=> Thioredoxin + ADP (R02017, EC 1.17.4.1). Catalysed by ribonucleoside-diphosphate reductase alpha chain: D1F64_11135.
(2) dADP <=> dATP. ATP + dADP <=> ADP + dATP (R01137, EC 2.7.4.6). Catalysed by nucleoside-diphosphate kinase: D1F64_11780.
(3) New starting compound: GDP => dGDP. dGDP + Thioredoxin disulfide + H2O <=> GDP + Thioredoxin (R02019, EC 1.17.4.1). Catalysed by ribonucleoside-diphosphate reductase alpha chain: D1F64_11135.
(4) dGDP <=> dGTP. ATP + dGDP <=> ADP + dGTP (R01857, EC 2.7.4.6). Catalysed by nucleoside-diphosphate kinase: D1F64_11780.
(5) New starting compound: CDP => dCDP. dCDP + Thioredoxin disulfide + H2O <=> Thioredoxin + CDP (R02024, EC 1.17.4.1). Catalysed by ribonucleoside-diphosphate reductase alpha chain: D1F64_11135.
(6) dCDP <=> dCTP. ATP + dCDP <=> ADP + dCTP (R02326, EC 2.7.4.6). Catalysed by nucleoside-diphosphate kinase: D1F64_11780.
(7) New starting compound: UDP <=> dUDP. dUDP + Thioredoxin disulfide + H2O <=> Thioredoxin + UDP (R02018, EC 1.17.4.1). Catalysed by ribonucleoside-diphosphate reductase alpha chain: D1F64_11135.
(8) dUDP <=> dUTP. ATP + dUDP <=> ADP + dUTP (R02331, EC 2.7.4.6). Catalysed by nucleoside-diphosphate kinase: D1F64_11780.

## Pyrimidine deoxyribonucleotide biosynthesis, UDP => dTTP (module M00938, partly present)
(1) UDP <=> dUDP. Reaction R02018 (D1F64_11135), as in step 7 of module M00053.
(2) dUDP <=> dUTP. Reaction R02331 (D1F64_11780), as in step 8 of module M00053.
(3) dUTP => dUMP. dUTP + H2O <=> dUMP + Diphosphate (R02100, EC 3.6.1.23). Catalysed by dUTP diphosphatase: D1F64_01220.
(4) dUMP => dTMP. dUMP + 5,10-Methylenetetrahydrofolate <=> Dihydrofolate + dTMP (R02101, EC 2.1.1.45). Catalysed by thymidylate synthase: D1F64_16340.
(5) dTMP => dTDP. ATP + dTMP <=> ADP + dTDP (R02094, EC 2.7.4.9). Catalysed by dTMP kinase: D1F64_12130.
(6) dTDP <=> dTTP. ATP + dTDP <=> ADP + dTTP (R02093, EC 2.7.4.6). Catalysed by nucleoside-diphosphate kinase: D1F64_11780.

## Pyrimidine ribonucleotide biosynthesis, UMP => UDP/UTP,CDP/CTP (module M00052, partly present)
(1) UMP <=> UDP. Reaction R00158. No gene is listed for this step.
(2) UDP <=> UTP. ATP + UDP <=> ADP + UTP (R00156, EC 2.7.4.6). Catalysed by nucleoside-diphosphate kinase: D1F64_11780.
(3) UTP => CTP. ATP + UTP + Ammonia <=> ADP + Orthophosphate + CTP (R00571, EC 6.3.4.2). Catalysed by CTP synthase: D1F64_10635. Alternatively: ATP + UTP + L-Glutamine + H2O <=> ADP + Orthophosphate + CTP + L-Glutamate (R00573, EC 6.3.4.2). Catalysed by CTP synthase: D1F64_10635.
(4) CTP <=> CDP. ATP + CDP <=> ADP + CTP (R00570, EC 2.7.4.6). Catalysed by nucleoside-diphosphate kinase: D1F64_11780.

## Guanine ribonucleotide degradation, GMP => Urate (module M00959, partly present)
(1) GMP => Guanosine. GMP + H2O <=> Guanosine + Orthophosphate (R01227, EC 3.1.3.5). Catalysed by 5'/3'-nucleotidase: surE; 5'-nucleotidase / UDP-sugar diphosphatase: D1F64_21545.
(2) Guanosine <=> Guanine. Guanosine + Orthophosphate <=> Guanine + alpha-D-Ribose 1-phosphate (R02147, EC 2.4.2.1). Catalysed by purine-nucleoside phosphorylase: D1F64_03055; purine-nucleoside/S-methyl-5'-thioadenosine phosphorylase / adenosine deaminase: pgeF.
(3) Guanine => Xanthine. Reaction R01676. No gene is listed for this step.
(4) Xanthine => Urate. Reaction R02103 (xdhA, xdhB), as in step 7 of module M00958.

## Further reactions
  Adenine <=> AMP. AMP + Diphosphate <=> Adenine + 5-Phospho-alpha-D-ribose 1-diphosphate (R00190, EC 2.4.2.7). Catalysed by adenine phosphoribosyltransferase: D1F64_17395.
  Adenine => Hypoxanthine. Adenine + H2O <=> Hypoxanthine + Ammonia (R01244, EC 3.5.4.2). Catalysed by adenine deaminase: ade (D1F64_03935).
  Hypoxanthine => IMP. IMP + Diphosphate <=> Hypoxanthine + 5-Phospho-alpha-D-ribose 1-diphosphate (R01132, EC 2.4.2.8). Catalysed by hypoxanthine phosphoribosyltransferase: hpt (D1F64_00105).
  dGMP => Deoxyguanosine. dGMP + H2O <=> Deoxyguanosine + Orthophosphate (R01968, EC 3.1.3.5, 3.1.3.89). Catalysed by 5'/3'-nucleotidase: surE; 5'-nucleotidase: D1F64_05200; 5'-nucleotidase / UDP-sugar diphosphatase: D1F64_21545.
  Deoxyguanosine <=> Guanine. Deoxyguanosine + Orthophosphate <=> Guanine + 2-Deoxy-D-ribose 1-phosphate (R01969, EC 2.4.2.1). Catalysed by purine-nucleoside phosphorylase: D1F64_03055.
  Guanine => GMP. GMP + Diphosphate <=> Guanine + 5-Phospho-alpha-D-ribose 1-diphosphate (R01229, EC 2.4.2.22, 2.4.2.8). Catalysed by hypoxanthine phosphoribosyltransferase: hpt; xanthine phosphoribosyltransferase: D1F64_15145.
  dGMP <=> dGDP. ATP + dGMP <=> ADP + dGDP (R02090, EC 2.7.4.8). Catalysed by guanylate kinase: D1F64_12340.
  Cytosine => Uracil. Cytosine + H2O <=> Uracil + Ammonia (R00974, EC 3.5.4.1). Catalysed by cytosine/creatinine deaminase: D1F64_10715, D1F64_17870, D1F64_20305.
  Uracil => UMP. UMP + Diphosphate <=> Uracil + 5-Phospho-alpha-D-ribose 1-diphosphate (R00966, EC 2.4.2.9). Catalysed by uracil phosphoribosyltransferase: D1F64_03090.
  UMP => Uridine. UMP + H2O <=> Uridine + Orthophosphate (R00963, EC 3.1.3.5). Catalysed by 5'/3'-nucleotidase: surE; 5'-nucleotidase / UDP-sugar diphosphatase: D1F64_21545.
  CMP => Cytidine. CMP + H2O <=> Cytidine + Orthophosphate (R00511, EC 3.1.3.5). Catalysed by 5'/3'-nucleotidase: surE; 5'-nucleotidase / UDP-sugar diphosphatase: D1F64_21545.
  CMP <=> CDP. ATP + CMP <=> ADP + CDP (R00512, EC 2.7.4.25). Catalysed by CMP/dCMP kinase: D1F64_02045.
  Cytidine => Uridine. Cytidine + H2O <=> Uridine + Ammonia (R01878, EC 3.5.4.5). Catalysed by cytidine deaminase: cdd (D1F64_03050).
  dUMP => dUDP. ATP + dUMP <=> ADP + dUDP (R02098, EC 2.7.4.9). Catalysed by dTMP kinase: D1F64_12130.
  dUMP => Deoxyuridine. dUMP + H2O <=> Deoxyuridine + Orthophosphate (R02102, EC 3.1.3.5, 3.1.3.89). Catalysed by 5'/3'-nucleotidase: surE; 5'-nucleotidase: D1F64_05200; 5'-nucleotidase / UDP-sugar diphosphatase: D1F64_21545.
  dCMP => Deoxycytidine. dCMP + H2O <=> Deoxycytidine + Orthophosphate (R01664, EC 3.1.3.5, 3.1.3.89). Catalysed by 5'/3'-nucleotidase: surE; 5'-nucleotidase: D1F64_05200; 5'-nucleotidase / UDP-sugar diphosphatase: D1F64_21545.
  dCMP <=> dCDP. ATP + dCMP <=> ADP + dCDP (R01665, EC 2.7.4.25). Catalysed by CMP/dCMP kinase: D1F64_02045.
  Deoxycytidine => Deoxyuridine. Deoxycytidine + H2O <=> Deoxyuridine + Ammonia (R02485, EC 3.5.4.5). Catalysed by cytidine deaminase: cdd.
  dTMP => Thymidine. dTMP + H2O <=> Thymidine + Orthophosphate (R01569, EC 3.1.3.5, 3.1.3.89). Catalysed by 5'/3'-nucleotidase: surE; 5'-nucleotidase: D1F64_05200; 5'-nucleotidase / UDP-sugar diphosphatase: D1F64_21545.
  Thymidine <=> Thymine. Thymidine + Orthophosphate <=> Thymine + 2-Deoxy-D-ribose 1-phosphate (R01570, EC 2.4.2.4). Catalysed by thymidine phosphorylase: deoA (D1F64_03065).
  dTTP => dTMP. dTTP + H2O <=> dTMP + Diphosphate (R11323, EC 3.6.1.9, 3.6.1.-). Catalysed by nucleoside triphosphate diphosphatase: D1F64_12075; nucleoside triphosphate pyrophosphatase: D1F64_00510, D1F64_06075.
  Adenosine <=> Adenine. Adenosine + Orthophosphate <=> Adenine + alpha-D-Ribose 1-phosphate (R01561, EC 2.4.2.1). Catalysed by purine-nucleoside phosphorylase: D1F64_03055; purine-nucleoside/S-methyl-5'-thioadenosine phosphorylase / adenosine deaminase: pgeF.
  Xanthine => Xanthosine 5'-phosphate. Xanthosine 5'-phosphate + Diphosphate <=> Xanthine + 5-Phospho-alpha-D-ribose 1-diphosphate (R02142, EC 2.4.2.22, 2.4.2.8). Catalysed by hypoxanthine phosphoribosyltransferase: hpt; xanthine phosphoribosyltransferase: D1F64_15145.
  Xanthosine 5'-phosphate => Xanthosine. Xanthosine 5'-phosphate + H2O <=> Xanthosine + Orthophosphate (R02719, EC 3.1.3.5). Catalysed by 5'/3'-nucleotidase: surE; 5'-nucleotidase / UDP-sugar diphosphatase: D1F64_21545.
  Xanthosine <=> Xanthine. Xanthosine + Orthophosphate <=> Xanthine + alpha-D-Ribose 1-phosphate (R02297, EC 2.4.2.1). Catalysed by purine-nucleoside phosphorylase: D1F64_03055.
  ATP => AMP. ATP + H2O <=> AMP + Diphosphate (R00087, EC 3.6.1.9). Catalysed by nucleoside triphosphate diphosphatase: D1F64_12075.
  GTP => GMP. GTP + H2O <=> GMP + Diphosphate (R00426, EC 3.6.1.9). Catalysed by nucleoside triphosphate diphosphatase: D1F64_12075.
  UTP => UMP. UTP + H2O <=> UMP + Diphosphate (R00662, EC 3.6.1.9, 3.6.1.-). Catalysed by nucleoside triphosphate diphosphatase: D1F64_12075; nucleoside triphosphate pyrophosphatase: D1F64_00510, D1F64_06075.
  CTP => CMP. CTP + H2O <=> CMP + Diphosphate (R00515, EC 3.6.1.9, 3.6.1.-). Catalysed by nucleoside triphosphate diphosphatase: D1F64_12075; nucleoside triphosphate pyrophosphatase: D1F64_00510, D1F64_06075.
  XTP => Xanthosine 5'-phosphate. XTP + H2O <=> Xanthosine 5'-phosphate + Diphosphate (R02720, EC 3.6.1.66). Catalysed by XTP/dITP diphosphohydrolase: rdgB (D1F64_00610).
  dIDP <=> dITP. ATP + dIDP <=> ADP + dITP (R03530, EC 2.7.4.6). Catalysed by nucleoside-diphosphate kinase: D1F64_11780.
  dITP => 2'-Deoxyinosine 5'-phosphate. dITP + H2O <=> 2'-Deoxyinosine 5'-phosphate + Diphosphate (R03531, EC 3.6.1.66). Catalysed by XTP/dITP diphosphohydrolase: rdgB.
  2'-Deoxyinosine 5'-phosphate => Deoxyinosine. 2'-Deoxyinosine 5'-phosphate + H2O <=> Deoxyinosine + Orthophosphate (R12958, EC 3.1.3.5, 3.1.3.89). Catalysed by 5'/3'-nucleotidase: surE; 5'-nucleotidase: D1F64_05200; 5'-nucleotidase / UDP-sugar diphosphatase: D1F64_21545.
  Deoxyinosine <=> Hypoxanthine. Deoxyinosine + Orthophosphate <=> Hypoxanthine + 2-Deoxy-D-ribose 1-phosphate (R02748, EC 2.4.2.1). Catalysed by purine-nucleoside phosphorylase: D1F64_03055.
  IDP <=> ITP. ATP + IDP <=> ADP + ITP (R00722, EC 2.7.4.6). Catalysed by nucleoside-diphosphate kinase: D1F64_11780.
  dAMP <=> dADP. ATP + dAMP <=> ADP + dADP (R01547, EC 2.7.4.3). Catalysed by adenylate kinase: D1F64_14660.
  dAMP => Deoxyadenosine. dAMP + H2O <=> Deoxyadenosine + Orthophosphate (R02088, EC 3.1.3.5, 3.1.3.89). Catalysed by 5'/3'-nucleotidase: surE; 5'-nucleotidase: D1F64_05200; 5'-nucleotidase / UDP-sugar diphosphatase: D1F64_21545.
  Deoxyadenosine <=> Adenine. Deoxyadenosine + Orthophosphate <=> Adenine + 2-Deoxy-D-ribose 1-phosphate (R02557, EC 2.4.2.1). Catalysed by purine-nucleoside phosphorylase: D1F64_03055.

## Modules complete in this genome
  Adenine ribonucleotide biosynthesis, IMP => ADP,ATP (M00049)
  Guanine ribonucleotide biosynthesis, IMP => GDP,GTP (M00050)
  Adenine ribonucleotide degradation, AMP => Urate (M00958)
